Pathway: Thiamine metabolism - Anaplasma marginale St. Maries
KEGG pathway ama00730
Organism: Anaplasma marginale St. Maries (Prokaryotes > Bacteria > Alphaproteobacteria > Anaplasma)
The steps and any description are KEGG's general ones. This genome's genes are matched to them by orthology.
Class: Metabolism > Metabolism of cofactors and vitamins

[Thiamine biosynthesis, prokaryotes, AIR (+ DXP/glycine) => TMP/TPP (module M00895, partly present)]
(1) Sulfur-carrier protein => Adenylyl-[sulfur-carrier protein]. Reaction R07459. No gene is listed for this step.
(2) Adenylyl-[sulfur-carrier protein] => Thiocarboxy-[sulfur-carrier protein]. Reaction R07461. No gene is listed for this step.
(3) New starting compound: Glycine => Iminoglycine. Glycine + Oxygen <=> Iminoglycine + Hydrogen peroxide (R07463, EC 1.4.3.19). Catalysed by glycine oxidase: thiO (AM863).
(4) 1-Deoxy-D-xylulose 5-phosphate + Iminoglycine + Thiocarboxy-[sulfur-carrier protein] => 2-[(2R,5Z)-2-Carboxy-4-methylthiazol-5(2H)-ylidene]ethyl phosphate. 1-Deoxy-D-xylulose 5-phosphate + Iminoglycine + Thiocarboxy-[sulfur-carrier protein] <=> 2-[(2R,5Z)-2-Carboxy-4-methylthiazol-5(2H)-ylidene]ethyl phosphate + Sulfur-carrier protein + 2 H2O (R10247, EC 2.8.1.10). Catalysed by thiazole synthase: thiG (AM037).
(5) 2-[(2R,5Z)-2-Carboxy-4-methylthiazol-5(2H)-ylidene]ethyl phosphate => 2-(2-Carboxy-4-methylthiazol-5-yl)ethyl phosphate. Reaction R09977. No gene is listed for this step.
(6) New starting compound: Aminoimidazole ribotide => 4-Amino-2-methyl-5-(phosphooxymethyl)pyrimidine. Aminoimidazole ribotide + S-Adenosyl-L-methionine <=> 4-Amino-2-methyl-5-(phosphooxymethyl)pyrimidine + 5'-Deoxyadenosine + L-Methionine + Formate + CO (R03472, EC 4.1.99.17). Catalysed by phosphomethylpyrimidine synthase: thiC (AM440).
(7) 4-Amino-2-methyl-5-(phosphooxymethyl)pyrimidine => 4-Amino-5-hydroxymethyl-2-methylpyrimidine diphosphate. ATP + 4-Amino-2-methyl-5-(phosphooxymethyl)pyrimidine <=> ADP + 4-Amino-5-hydroxymethyl-2-methylpyrimidine diphosphate (R04509, EC 2.7.4.7). Catalysed by hydroxymethylpyrimidine/phosphomethylpyrimidine kinase: thiD (AM295).
(8) 4-Amino-5-hydroxymethyl-2-methylpyrimidine diphosphate + 2-(2-Carboxy-4-methylthiazol-5-yl)ethyl phosphate => Thiamin monophosphate. 4-Amino-5-hydroxymethyl-2-methylpyrimidine diphosphate + 2-(2-Carboxy-4-methylthiazol-5-yl)ethyl phosphate <=> Thiamin monophosphate + Diphosphate + CO2 (R10712, EC 2.5.1.3). Catalysed by thiamine-phosphate pyrophosphorylase: thiE (AM318).
(9) Thiamin monophosphate => Thiamin diphosphate. ATP + Thiamin monophosphate <=> ADP + Thiamin diphosphate (R00617, EC 2.7.4.16). Catalysed by thiamine-monophosphate kinase: thiL (AM552).

[Thiamine salvage pathway, HMP/HET => TMP (module M00899, partly present)]
(1) 5-(2-Hydroxyethyl)-4-methylthiazole => 4-Methyl-5-(2-phosphooxyethyl)thiazole. Reaction R04448. No gene is listed for this step.
(2) New starting compound: 4-Amino-5-hydroxymethyl-2-methylpyrimidine => 4-Amino-2-methyl-5-(phosphooxymethyl)pyrimidine. ATP + 4-Amino-5-hydroxymethyl-2-methylpyrimidine <=> ADP + 4-Amino-2-methyl-5-(phosphooxymethyl)pyrimidine (R03471, EC 2.7.1.49). Catalysed by hydroxymethylpyrimidine/phosphomethylpyrimidine kinase: thiD.
(3) 4-Amino-2-methyl-5-(phosphooxymethyl)pyrimidine => 4-Amino-5-hydroxymethyl-2-methylpyrimidine diphosphate. Reaction R04509 (thiD), as in step 7 of module M00895.
(4) 4-Amino-5-hydroxymethyl-2-methylpyrimidine diphosphate + 4-Methyl-5-(2-phosphooxyethyl)thiazole => Thiamin monophosphate. 4-Amino-5-hydroxymethyl-2-methylpyrimidine diphosphate + 4-Methyl-5-(2-phosphooxyethyl)thiazole <=> Diphosphate + Thiamin monophosphate (R03223, EC 2.5.1.3). Catalysed by thiamine-phosphate pyrophosphorylase: thiE.

[Further reactions]
  Thiamin diphosphate => Thiamin triphosphate. Thiamin diphosphate + ADP <=> Thiamin triphosphate + AMP (R11319, EC 2.7.4.3). Catalysed by adenylate kinase: adk (AM891).
  [Enzyme]-cysteine + L-Cysteine => [Enzyme]-S-sulfanylcysteine. [Enzyme]-cysteine + L-Cysteine <=> [Enzyme]-S-sulfanylcysteine + L-Alanine (R07460, EC 2.8.1.7). Catalysed by cysteine desulfurase: iscS (AM655), AM656.
